AGORA 1.03 Bifidobacterium gallicum DSM 20093: Pyrimidine catabolism
Organism: Bifidobacterium gallicum DSM 20093
8 reactions and 2 genes.

- cytosine + H2O + H+ → Ammonium + uracil in the cytosol. Cytosine Deaminase (EC 3.5.4.1), no gene assigned.
- phosphate + Uridine ⇌ alpha-D-Ribose 1-phosphate + uracil in the cytosol. Pyrimidine-Nucleoside Phosphorylase (Uracil) (EC 2.4.2.2, 2.4.2.3), encoded by 561180.4.peg.950.
- cytosine + alpha-D-Ribose 1-phosphate ⇌ Cytidine + phosphate in the cytosol. pyrimidine nucleoside phosphorylase cytosine, encoded by 561180.4.peg.950.
- dUTP + H2O → dUMP + H+ + Diphosphate in the cytosol. DUTP Diphosphatase (EC 3.6.1.-, 3.6.1.23, 3.6.1.9), encoded by 561180.4.peg.17.
- dUMP + H2O → Deoxyuridine + phosphate in the cytosol. 5-Nucleotidase (dUMP) (EC 3.1.3.5, 3.1.3.89), no gene assigned.
- H2O + UMP → phosphate + Uridine in the cytosol. 5-Nucleotidase (UMP) (EC 3.1.3.5), no gene assigned.
- CMP + H2O → Cytidine + phosphate in the cytosol. 5-Nucleotidase (CMP) (EC 3.1.3.5, 3.1.3.91), no gene assigned.
- dTMP + H2O → phosphate + Thymidine in the cytosol. 5-Nucleotidase (dTMP) (EC 3.1.3.35, 3.1.3.5, 3.1.3.89), no gene assigned.

Genes: 561180.4.peg.17, 561180.4.peg.950